Terpenoid backbone biosynthesis in Bilophila sp. 4_1_30
Subsystem of 693988.0 (lanl/friendlyNets), a genome-scale metabolic model of Bilophila sp. 4_1_30. It holds 11 reactions and 6 genes.
The model file names no subsystems; reactions are grouped by the subsystem or pathway that their identifiers have in BiGG, VMH, KEGG or MetaCyc, so a group may be only a fragment of its pathway.

1. 1-Deoxy-D-xylulose-5-phosphate isomeroreductase, EC 1.1.1.267
   2-C-methyl-D-erythritol4-phosphate + NADP <=> 1-deoxy-D-xylulose5-phosphate + NADPH + H+  (cytosol)
   Genes: EGW44815.1

2. CTP: 2-C-Methyl-D-erythritol 4-phosphate cytidylyltransferase, EC 2.7.7.60
   CTP + 2-C-methyl-D-erythritol4-phosphate => PPi + 4--cytidine5-diphospho-2-C-methyl-D-erythritol  (cytosol)
   Genes: EGW42884.1

3. ATP:4-(Cytidine 5'-diphospho)-2-C-methyl-D-erythritol 2-phosphotransferase, EC 2.7.1.148
   4--cytidine5-diphospho-2-C-methyl-D-erythritol + ATP => ADP + H+ + 2-phospho-4--cytidine5-diphospho-2-C-methyl-D-erythritol  (cytosol)
   Genes: EGW45202.1 or EGW45188.1

4. 2-Phospho-4-(cytidine 5'-diphospho)-2-C-methyl-D-erythritol CMP-lyase (cyclizing), EC 4.6.1.12
   2-phospho-4--cytidine5-diphospho-2-C-methyl-D-erythritol <=> 2-C-methyl-D-erythritol2-4-cyclodiphosphate + CMP  (cytosol)
   Genes: EGW42884.1

5. (E)-4-hydroxy-3-methylbut-2-en-1-yl-diphosphate:oxidized ferredoxinoxidoreductase (hydrating), EC 1.17.7.1
   2 H+ + 2-C-methyl-D-erythritol2-4-cyclodiphosphate + 2 Reducedferredoxin => H2O + 1-Hydroxy-2-methyl-2-butenyl 4-diphosphate + 2 Oxidizedferredoxin  (cytosol)

6. 1-hydroxy-2-methyl-2-(E)-butenyl 4-diphosphate reductase (dmpp), EC 1.17.1.2
   1-Hydroxy-2-methyl-2-butenyl 4-diphosphate + NADH + H+ => DMAPP + H2O + NAD  (cytosol)
   Genes: EGW45273.1

7. Dimethylallyl-diphosphate:isopentenyl-diphosphate, EC 2.5.1.1
   Isopentenyldiphosphate + DMAPP => PPi + H+ + Geranyldiphosphate  (cytosol)

8. Geranyl-diphosphate:isopentenyl-diphosphate geranyltrans-transferase, EC 2.5.1.10
   Geranyldiphosphate + Isopentenyldiphosphate => PPi + H+ + Farnesyldiphosphate  (cytosol)
   Genes: EGW44875.1

9. (2E,6E)-farnesyl-diphosphate:isopentenyl-diphosphate farnesyltranstransferase (adding 4 isopentenyl units), EC 2.5.1.30
   4 Isopentenyldiphosphate + Farnesyldiphosphate => 4 PPi + 4 H+ + all-trans-Heptaprenyl diphosphate  (cytosol)

10. isopentenyl-diphosphate:NAD(P)+ oxidoreductase, EC 1.17.1.2
   NADPH + H+ + 1-Hydroxy-2-methyl-2-butenyl 4-diphosphate => H2O + NADP + Isopentenyldiphosphate  (cytosol)
   Genes: EGW45273.1

11. (2E,6E)-farnesyl-diphosphate:isopentenyl-diphosphate cistransferase (adding 8 isopentenyl units), EC 2.5.1.31
   7 Isopentenyldiphosphate + trans,trans,cis-Geranylgeranyl diphosphate => 7 PPi + 7 H+ + Bactoprenyl diphosphate  (cytosol)

Genes: EGW44815.1, EGW42884.1, EGW45202.1, EGW45188.1, EGW45273.1, EGW44875.1